A KEGG organism pathway
Organism: Nostoc sp. PCC 7120 (Prokaryotes > Bacteria > Cyanobacteriota > Nostoc)
The steps and any description are KEGG's general ones. This genome's genes are matched to them by orthology.

## Genes
rrn16Sa: 16S ribosomal RNA [K01977]
rrn16Sb: 16S ribosomal RNA [K01977]
rrn16Sc: 16S ribosomal RNA [K01977]
rrn16Sd: 16S ribosomal RNA [K01977]
rrn23Sa: 23S ribosomal RNA [K01980]
rrn23Sb: 23S ribosomal RNA [K01980]
rrn23Sc: 23S ribosomal RNA [K01980]
rrn23Sd: 23S ribosomal RNA [K01980]
rrn5Sa: 5S ribosomal RNA [K01985]
rrn5Sb: 5S ribosomal RNA [K01985]
rrn5Sc: 5S ribosomal RNA [K01985]
rrn5Sd: 5S ribosomal RNA [K01985]
rps1 (all0136): 30S ribosomal protein S1 [K02945]
rps1 (alr1078): 30S ribosomal protein S1 [K02945]
rps2 (all4792): 30S ribosomal protein S2 [K02967]
rps3 (all4209): 30S ribosomal protein S3 [K02982]
rps4 (alr2737): 30S ribosomal protein S4 [K02986]
rps5 (all4199): 30S ribosomal protein S5 [K02988]
rps6 (all4802): 30S ribosomal protein S6 [K02990]
rps7 (all4339): 30S ribosomal protein S7 [K02992]
rps8 (all4202): 30S ribosomal protein S8 [K02994]
rps9 (all4187): 30S ribosomal protein S9 [K02996]
rps10 (all4336): 30S ribosomal protein S10 [K02946]
rps11 (all4192): 30S ribosomal protein S11 [K02948]
rps12 (all4340): 30S ribosomal protein S12 [K02950]
rps13 (all4193): 30S ribosomal protein S13 [K02952]
rps14 (all3969): 30S ribosomal protein S14 [K02954]
rps15 (asl0749): 30S ribosomal protein S15 [K02956]
rps16 (asr1953): 30S ribosomal protein S16 [K02959]
rps17 (asl4206): 30S ribosomal protein S17 [K02961]
rps18 (asl4451): 30S ribosomal protein S18 [K02963]
rps19 (asl4211): 30S ribosomal protein S19 [K02965]
rps20 (asr1592): 30S ribosomal protein S20 [K02968]
rps21 (asr0742): 30S ribosomal protein S21 [K02970]
rps21 (asr0843): 30S ribosomal protein S21 [K02970]
rps21 (asr1955): 30S ribosomal protein S21 [K02970]
asr3168: hypothetical protein [K19032]
rpl1 (alr5301): 50S ribosomal protein L1 [K02863]
rpl2 (all4212): 50S ribosomal protein L2 [K02886]
rpl3 (all4215): 50S ribosomal protein L3 [K02906]
rpl4 (all4214): 50S ribosomal protein L4 [K02926]
rpl5 (all4203): 50S ribosomal protein L5 [K02931]
rpl6 (all4201): 50S ribosomal protein L6 [K02933]
rpl9 (all0579): 50S ribosomal protein L9 [K02939]
rpl10 (alr5302): 50S ribosomal protein L10 [K02864]
rpl11 (alr5300): 50S ribosomal protein L11 [K02867]
rpl12 (alr5303): 50S ribosomal protein L12 [K02935]
rpl13 (all4188): 50S ribosomal protein L13 [K02871]
rpl14 (all4205): 50S ribosomal protein L14 [K02874]
rpl15 (all4198): 50S ribosomal protein L15 [K02876]
rpl16 (all4208): 50S ribosomal protein L16 [K02878]
rpl17 (all4190): 50S ribosomal protein L17 [K02879]
rpl18 (all4200): 50S ribosomal protein L18 [K02881]
rpl19 (alr5297): 50S ribosomal protein L19 [K02884]
rpl20 (alr3428): 50S ribosomal protein L20 [K02887]
rpl21 (all0147): 50S ribosomal protein L21 [K02888]
rpl22 (all4210): 50S ribosomal protein L22 [K02890]
rpl23 (all4213): 50S ribosomal protein L23 [K02892]
rpl24 (asl4204): 50S ribosomal protein L24 [K02895]
alr4785: similar to 50S ribosomal protein L25 [K02897]
rpl27 (asl0146): 50S ribosomal protein L27 [K02899]
rpl28 (asl2630): 50S ribosomal protein L28 [K02902]
rpl29 (asl4207): 50S ribosomal protein L29 [K02904]
rpl31 (asl4186): 50S ribosomal protein L31 [K02909]
rpl32 (asl3674): 50S ribosomal protein L32 [K02911]
rpl33 (asl4452): 50S ribosomal protein L33 [K02913]
rpl34 (asr3412): 50S ribosomal protein L34 [K02914]
rpl35 (asr3427): 50S ribosomal protein L35 [K02916]
rpl36 (asl4194): 50S ribosomal protein L36 [K02919]

The pathway described above: Ribosome - Nostoc sp. PCC 7120
KEGG pathway ana03010
Class: Genetic Information Processing > Translation
